REL (aakashsur/AG3C): Tyrosine, Tryptophan, and Phenylalanine Metabolism
Organism: Escherichia coli str. K-12 substr. MG1655
22 reactions and 24 genes.

- H2O + Phosphoenolpyruvate + D-Erythrose 4-phosphate → Phosphate + 2-Dehydro-3-deoxy-D-arabino-heptonate 7-phosphate in the cytosol. _3-deoxy-D-arabino-heptulosonate 7-phosphate synthetase (EC 2.5.1.54), encoded by (aroF [b2601]) or (aroH [b1704]) or (aroG [b0754]).
- 2-Dehydro-3-deoxy-D-arabino-heptonate 7-phosphate → 3-Dehydroquinate + Phosphate in the cytosol. _3-dehydroquinate synthase (EC 4.2.3.4), encoded by aroB [b3389].
- 3-Dehydroquinate → 3-Dehydroshikimate + H2O in the cytosol. _3-dehydroquinate dehydratase, irreversible (EC 4.2.1.10), encoded by aroD [b1693].
- 3-Dehydroshikimate + NADPH + H+ ⇌ NADP+ + Shikimate in the cytosol. shikimate dehydrogenase (EC 1.1.1.25, 1.1.1.282), encoded by (ydiB [b1692]) or (aroE [b3281]).
- Shikimate + ATP → Shikimate 5-phosphate + ADP + H+ in the cytosol. shikimate kinase (EC 2.7.1.71), encoded by (aroK [b3390]) or (aroL [b0388]).
- Shikimate 5-phosphate + Phosphoenolpyruvate ⇌ 5-O-(1-Carboxyvinyl)-3-phosphoshikimate + Phosphate in the cytosol. _3-phosphoshikimate 1-carboxyvinyltransferase (EC 2.5.1.19), encoded by aroA [b0908].
- 5-O-(1-Carboxyvinyl)-3-phosphoshikimate → chorismate + Phosphate in the cytosol. chorismate synthase (EC 4.2.3.5), encoded by aroC [b2329].
- chorismate + L-Glutamine → Anthranilate + L-Glutamate + Pyruvate + H+ in the cytosol. anthranilate synthase (EC 4.1.3.27), encoded by (trpE [b1264]) and (trpD [b1263]).
- Acetyl-CoA + Anthranilate → N-Acetylanthranilate + CoA in the cytosol. acetyl-CoA:anthranilate acetyltransferase, encoded by nhoA [b1463].
- Anthranilate + 5-Phospho-alpha-D-ribose 1-diphosphate → N-(5-Phospho-D-ribosyl)anthranilate + Diphosphate in the cytosol. anthranilate phosphoribosyltransferase (EC 2.4.2.18), encoded by trpD [b1263].
- N-(5-Phospho-D-ribosyl)anthranilate → 1-(2-Carboxyphenylamino)-1-deoxy-D-ribulose 5-phosphate in the cytosol. phosphoribosylanthranilate isomerase (irreversible) (EC 5.3.1.24), encoded by trpC [b1262].
- 1-(2-Carboxyphenylamino)-1-deoxy-D-ribulose 5-phosphate + H+ → H2O + C'-(3-Indolyl)-glycerol 3-phosphate + CO2 in the cytosol. indole-3-glycerol-phosphate synthase (EC 4.1.1.48), encoded by trpC [b1262].
- L-Serine + C'-(3-Indolyl)-glycerol 3-phosphate → H2O + L-Tryptophan + Glyceraldehyde 3-phosphate in the cytosol. tryptophan synthase (indoleglycerol phosphate) (EC 4.2.1.20), encoded by trpA [b1260] and trpB [b1261].
- H2O + L-Tryptophan ⇌ Pyruvate + Ammonium + Indole in the cytosol. Tryptophanase (L-tryptophan) (EC 4.1.99.1), encoded by tnaA [b3708].
- L-Serine + Indole → H2O + L-Tryptophan in the cytosol. tryptophan synthase (indole) (EC 4.2.1.122, 4.2.1.20), encoded by trpA [b1260] and trpB [b1261].
- C'-(3-Indolyl)-glycerol 3-phosphate → Glyceraldehyde 3-phosphate + Indole in the cytosol. tryptophan synthase (indoleglycerol phosphate) (EC 4.1.2.8, 4.2.1.20), encoded by trpA [b1260] and trpB [b1261].
- L-Phenylalanine + 2-Oxoglutarate ⇌ L-Glutamate + Phenylpyruvate in the cytosol. phenylalanine transaminase (EC 2.6.1.1, 2.6.1.5, 2.6.1.57), encoded by (ilvE [b3770]) or (tyrB [b4054]) or (aspC [b0928]).
- 2-Oxoglutarate + L-Tyrosine ⇌ 3-(4-Hydroxyphenyl)pyruvate + L-Glutamate in the cytosol. tyrosine transaminase (EC 2.6.1.1, 2.6.1.5, 2.6.1.57), encoded by (tyrB [b4054]) or (aspC [b0928]).
- chorismate → Prephenate in the cytosol. chorismate mutase (EC 5.4.99.5), encoded by (pheA [b2599]) or (tyrA [b2600]).
- Prephenate + NAD+ → CO2 + 3-(4-Hydroxyphenyl)pyruvate + NADH in the cytosol. prephenate dehydrogenase (EC 1.3.1.12), encoded by tyrA [b2600].
- Prephenate + H+ → H2O + CO2 + Phenylpyruvate in the cytosol. prephenate dehydratase (EC 4.2.1.51, 4.2.1.91), encoded by pheA [b2599].
- Phosphotyrosine + H2O → Phosphate + L-Tyrosine in the periplasm. phospho-L-tyrosine phosphatase (periplasmic), encoded by aphA [b4055].